Organism: Mus musculus
Category: Metabolic

## Summary
A triglyceride (TG, triacylglycerol, TAG, or triacylglyceride) is an ester derived from glycerol and three fatty acids. Triglycerides are the main constituents of body fat in humans and other animals, as well as vegetable fat. They are also present in the blood to enable the bidirectional transference of adipose fat and blood glucose from the liver, and are a major component of human skin oils (Wikipedia). De novo biosynthesis of triglycerides is also known as the phosphatidic acid pathway, and it is mainly associated with the liver and adipose tissue. All membrane-localized enzymes are coloured dark green in the image. First, dihydroxyacetone phosphate (or glycerone phosphate) from glycolysis is used by the cytosolic enzyme glycerol-3-phosphate dehydrogenase [NAD(+)] to synthesize sn-glycerol 3-phosphate. Second, the mitochondrial outer membrane enzyme glycerol-3-phosphate acyltransferase esterifies an acyl-group to the sn-1 position of sn-glycerol 3-phosphate to form 1-acyl-sn-glycerol 3-phosphate (lysophosphatidic acid or LPA). The next three steps are localized to the endoplasmic reticulum membrane. The enzyme 1-acyl-sn-glycerol-3-phosphate acyltransferase converts LPA into phosphatidic acid (1,2-diacyl-sn-glycerol 3-phosphate) by esterifying an acyl-group to the sn-2 position of the glycerol backbone. Next, magnesium-dependent phosphatidate phosphatase catalyzes the conversion of phosphatidic acid into diacylglycerol. Last, the enzyme diacylglycerol O-acyltransferase synthesizes triacylglycerol from diacylglycerol and a fatty acyl-CoA.

## Proteins
Diacylglycerol O-acyltransferase 1 (Dgat1, Q9Z2A7); Glycerol-3-phosphate acyltransferase 1, mitochondrial (Gpam, Q61586); Phosphatidate phosphatase LPIN1 (Lpin1, Q91ZP3); 1-acyl-sn-glycerol-3-phosphate acyltransferase beta (Agpat2, Q8K3K7); Glycerol-3-phosphate dehydrogenase [NAD(+)], cytoplasmic (Gpd1, P13707)

## Metabolites
Coenzyme A; DG(20:1(11Z)/22:1(13Z)/0:0); Dihydroxyacetone phosphate; Erucoyl-CoA; Glycerol 3-phosphate; Gondoyl-CoA; Hydrogen Ion; LPA(20:1(11Z)/0:0); NAD; NADH; Nervonoyl-CoA; PA(20:1(11Z)/22:1(13Z)); Phosphate; TG(20:1(11Z)/22:1(13Z)/24:1(15Z)); Water

## Reactions and transport
1. NADH + Dihydroxyacetone phosphate + Hydrogen Ion => NAD + Glycerol 3-phosphate; catalysed by Glycerol-3-phosphate dehydrogenase [NAD(+)], cytoplasmic (Gpd1)
2. Gondoyl-CoA + Glycerol 3-phosphate => Coenzyme A + LPA(20:1(11Z)/0:0); catalysed by Glycerol-3-phosphate acyltransferase 1, mitochondrial (Gpam)
3. Transport: LPA(20:1(11Z)/0:0) [Mitochondrial Outer Membrane] => LPA(20:1(11Z)/0:0) [Endoplasmic Reticulum Membrane]
4. LPA(20:1(11Z)/0:0) + Erucoyl-CoA => Coenzyme A + PA(20:1(11Z)/22:1(13Z)); catalysed by 1-acyl-sn-glycerol-3-phosphate acyltransferase beta (Agpat2)
5. Water + PA(20:1(11Z)/22:1(13Z)) => DG(20:1(11Z)/22:1(13Z)/0:0) + Phosphate; catalysed by Phosphatidate phosphatase LPIN1 (Lpin1)
6. Nervonoyl-CoA + DG(20:1(11Z)/22:1(13Z)/0:0) => Coenzyme A + TG(20:1(11Z)/22:1(13Z)/24:1(15Z)); catalysed by Diacylglycerol O-acyltransferase 1 (Dgat1)

## Linked pathways
Glycolysis via Dihydroxyacetone phosphate

Pathway: De Novo Triacylglycerol Biosynthesis TG(20:1(11Z)/22:1(13Z)/24:1(15Z)) (SMP0067695, PW068705)